AGORA2 Campylobacter jejuni jejuni ICDCCJ07004: Terpenoid backbone biosynthesis
Organism: Campylobacter jejuni jejuni ICDCCJ07004
15 reactions and 10 genes.

1. 1-deoxy-D-xylulose 5-phosphate synthase, EC 4.1.3.37
   Glyceraldehyde 3-phosphate + H+ + Pyruvate -> CO2 + 1-deoxy-D-xylulose 5-phosphate  (cytosol)
   Genes: 1295400.3.1098.peg

2. 1-deoxy-D-xylulose reductoisomerase, reversible, EC 1.1.1.267
   1-deoxy-D-xylulose 5-phosphate + H+ + NADPH <-> 2-C-methyl-D-erythritol 4-phosphate + NADP+  (cytosol)
   Genes: 6666666.58937.peg.1500

3. 2-C-methyl-D-erythritol 4-phosphate cytidylyltransferase, EC 2.7.7.60
   2-C-methyl-D-erythritol 4-phosphate + CTP + H+ -> 4-(cytidine 5-diphospho)-2-C-methyl-D-erythritol + Diphosphate  (cytosol)
   Genes: 6666666.58937.peg.1782

4. 4-(cytidine 5-diphospho)-2-C-methyl-D-erythritol kinase, EC 2.7.1.148
   4-(cytidine 5-diphospho)-2-C-methyl-D-erythritol + ATP -> 2-phospho-4-(cytidine 5-diphospho)-2-C-methyl-D-erythritol + ADP + H+  (cytosol)
   Genes: 6666666.58937.peg.1254 or 6666666.58937.peg.1255

5. 2-C-methyl-D-erythritol 2,4-cyclodiphosphate synthase, EC 4.6.1.12
   2-phospho-4-(cytidine 5-diphospho)-2-C-methyl-D-erythritol -> 2-C-methyl-D-erythritol 2,4-cyclodiphosphate + CMP  (cytosol)
   Genes: 6666666.58937.peg.1782

6. 2C-methyl-D-erythritol 2,4 cyclodiphosphate dehydratase, EC 1.17.7.1
   2-C-methyl-D-erythritol 2,4-cyclodiphosphate + NADH -> 1-hydroxy-2-methyl-2-(E)-butenyl 4-diphosphate + H2O + NAD+  (cytosol)
   Genes: 6666666.58937.peg.736

7. 1-hydroxy-2-methyl-2-(E)-butenyl 4-diphosphate reductase (dmpp), EC 1.17.1.2
   1-hydroxy-2-methyl-2-(E)-butenyl 4-diphosphate + H+ + NADH -> Dimethylallyl diphosphate + H2O + NAD+  (cytosol)
   Genes: 6666666.58937.peg.1013

8. 4-hydroxy-3-methylbut-2-enyl diphosphate reductase (NADP), reversible, EC 1.17.1.2
   1-hydroxy-2-methyl-2-(E)-butenyl 4-diphosphate + H+ + NADPH <-> Dimethylallyl diphosphate + H2O + NADP+  (cytosol)
   Genes: 6666666.58937.peg.1013

9. 1-hydroxy-2-methyl-2-(E)-butenyl 4-diphosphate reductase (ipdp), EC 1.17.1.2
   1-hydroxy-2-methyl-2-(E)-butenyl 4-diphosphate + H+ + NADH -> H2O + Isopentenyl diphosphate + NAD+  (cytosol)
   Genes: 6666666.58937.peg.1013

10. geranylgeranyltranstransferase, EC 2.5.1.81
   2-trans,6-trans,10-trans-geranylgeranyl diphosphate(3-) + Isopentenyl diphosphate -> all-trans-Pentaprenyl diphosphate + Diphosphate  (cytosol)
   Genes: 6666666.58937.peg.586 or 6666666.58937.peg.1819

11. trans-pentaprenyltranstransferase, EC 2.5.1.90
   Isopentenyl diphosphate + all-trans-Pentaprenyl diphosphate -> all-trans-Hexaprenyl diphosphate + Diphosphate  (cytosol)
   Genes: 6666666.58937.peg.586 or 6666666.58937.peg.1819

12. trans-hexaprenyltranstransferase, EC 2.5.1.30
   all-trans-Hexaprenyl diphosphate + Isopentenyl diphosphate -> all-trans-Heptaprenyl diphosphate + Diphosphate  (cytosol)
   Genes: 6666666.58937.peg.586 or 6666666.58937.peg.1819

13. all-trans-Heptaprenyltransferase, EC 2.5.1.90
   all-trans-Heptaprenyl diphosphate + Isopentenyl diphosphate -> all-trans-Octaprenyl diphosphate + Diphosphate  (cytosol)
   Genes: 6666666.58937.peg.586 or 6666666.58937.peg.1819

14. di-trans,poly-cis-Decaprenyl-diphosphate:isopentenyl-diphosphate, EC 2.5.1.31
   7 Isopentenyl diphosphate + trans,trans,cis-Geranylgeranyl diphosphate -> 7 Diphosphate + Undecaprenyl diphosphate  (cytosol)
   Genes: 6666666.58937.peg.945

15. isopentenyl-diphosphateNAD(P)+ oxidoreductase, EC 1.17.1.2
   1-hydroxy-2-methyl-2-(E)-butenyl 4-diphosphate + H+ + NADPH -> H2O + Isopentenyl diphosphate + NADP+  (cytosol)
   Genes: 6666666.58937.peg.1013

Genes: 6666666.58937.peg.1254, 6666666.58937.peg.1255, 6666666.58937.peg.1013, 6666666.58937.peg.1500, 1295400.3.1098.peg, 6666666.58937.peg.586, 6666666.58937.peg.1819, 6666666.58937.peg.945, 6666666.58937.peg.736, 6666666.58937.peg.1782